# Sulfur cycle - Staphylococcus aureus subsp. aureus 55/2053
KEGG pathway saua01320
Organism: Staphylococcus aureus subsp. aureus 55/2053 (Prokaryotes > Bacteria > Bacilli > Staphylococcus)
Derived from the reference map by orthology, which does not show that the pathway is active here.
Class: Pathway map

Reactions
Sulfite => Hydrogen sulfide. Hydrogen sulfide + 3 NADP+ + 3 H2O <=> Sulfite + 3 NADPH + 3 H+ (R00858, EC 1.8.1.2). Catalysed by sulfite reductase (NADPH) flavoprotein alpha-component: SAAG_02739.

Other genes on the map
SAAG_01130: thiosulfate dehydrogenase (quinone) large subunit [K16937; EC 1.8.5.2]
